One subsystem of MegaModel for Pirellula_B from 4 members (ModelSEED/MicrobiomeNotebooks), a genome-scale metabolic model of an organism or community that the file does not name: 26 reactions and 23 genes.
The model file names no subsystems; reactions are grouped by the subsystem or pathway that their identifiers have in BiGG, VMH, KEGG or MetaCyc, so a group may be only a fragment of its pathway.

- N-Methylhydantoin + 2 H2O + ATP => N-Carbamoylsarcosine + ADP + Phosphate + 2 H+ in the cytosol. N-Methylimidazolidine-2,4-dione amidohydrolase (ATP-hydrolysing) (EC 3.5.2.14), encoded by stroublescreek_2019_sw_WHONDRS-S19S_0089_B_bin.110.RAST.CDS.3061.
- FAD + L-Proline <=> FADH2 + 1-Pyrroline-5-carboxylate in the cytosol. Proline dehydrogenase (EC 1.5.99.8), encoded by stroublescreek_2019_sw_WHONDRS-S19S_0089_B_bin.110.RAST.CDS.1308.
- NADP + L-Proline <=> NADPH + 2 H+ + 1-Pyrroline-5-carboxylate in the cytosol. L-Proline:NADP+ 5-oxidoreductase (EC 1.5.1.2), encoded by stroublescreek_2019_sw_WHONDRS-S19S_0089_B_bin.110.RAST.CDS.2613.
- NAD + L-Proline <=> NADH + 2 H+ + 1-Pyrroline-5-carboxylate in the cytosol. L-Proline:NAD+ 5-oxidoreductase (EC 1.5.1.2), encoded by stroublescreek_2019_sw_WHONDRS-S19S_0089_B_bin.110.RAST.CDS.2613.
- 2-Oxoglutarate + N-Acetylornithine <=> 2-Acetamido-5-oxopentanoate + L-Glutamate in the cytosol. N2-Acetyl-L-ornithine:2-oxoglutarate aminotransferase (EC 2.6.1.11), encoded by stroublescreek_2019_sw_WHONDRS-S19S_0089_B_bin.110.RAST.CDS.3461 or stroublescreek_2019_sw_WHONDRS-S19S_0089_B_bin.110.RAST.CDS.3171.
- L-Glutamate + ATP => L-Glutamyl 5-phosphate + ADP in the cytosol. ATP:L-glutamate 5-phosphotransferase (EC 2.7.2.11), encoded by stroublescreek_2019_sw_WHONDRS-S19S_0089_B_bin.110.RAST.CDS.2618.
- NADPH + H+ + L-Glutamyl 5-phosphate => L-Glutamate5-semialdehyde + NADP + Phosphate in the cytosol. L-glutamate-5-semialdehyde:NADP+ 5-oxidoreductase (phosphorylating) (EC 1.2.1.41), encoded by stroublescreek_2019_sw_WHONDRS-S19S_0089_B_bin.110.RAST.CDS.1174.
- H2O + NAD + L-Glutamate5-semialdehyde => NADH + L-Glutamate + 2 H+ in the cytosol. L-Glutamate 5-semialdehyde:NAD+ oxidoreductase (EC 1.2.1.88, 1.5.1.12), encoded by stroublescreek_2019_sw_WHONDRS-S19S_0089_B_bin.110.RAST.CDS.1308.
- Acetyl-CoA + L-Glutamate => N-Acetyl-L-glutamate + CoA + H+ in the cytosol. Acetyl-CoA:L-glutamate N-acetyltransferase (EC 2.3.1.1), encoded by stroublescreek_2019_sw_WHONDRS-S19S_0089_B_bin.110.RAST.CDS.2581.
- N-Acetylornithine + L-Glutamate <=> Ornithine + N-Acetyl-L-glutamate in the cytosol. N2-Acetyl-L-ornithine:L-glutamate N-acetyltransferase (EC 2.3.1.35), encoded by stroublescreek_2019_sw_WHONDRS-S19S_0089_B_bin.110.RAST.CDS.2581.
- Ornithine + H+ => Putrescine + CO2 in the cytosol. L-ornithine carboxy-lyase (putrescine-forming) (EC 4.1.1.17), encoded by stroublescreek_2019_sw_WHONDRS-S19S_0089_B_bin.110.RAST.CDS.2919.
- H2O + N-Acetylornithine <=> Acetate + Ornithine in the cytosol. N2-Acetyl-L-ornithine amidohydrolase (EC 3.5.1.14, 3.5.1.16), encoded by stroublescreek_2019_sw_WHONDRS-S19S_0089_B_bin.110.RAST.CDS.2287.
- N-Acetyl-L-citrulline + H2O <=> Acetate + Citrulline in the cytosol. N-acetyl-L-citrulline amidohydrolase (EC 3.5.1.16), encoded by stroublescreek_2019_sw_WHONDRS-S19S_0089_B_bin.110.RAST.CDS.2287.
- Ornithine + Carbamoylphosphate => Citrulline + Phosphate + H+ in the cytosol. Carbamoyl-phosphate:L-ornithine carbamoyltransferase (EC 2.1.3.3), encoded by stroublescreek_2019_sw_WHONDRS-S19S_0089_B_bin.110.RAST.CDS.434.
- ATP + N-Acetyl-L-glutamate <=> n-acetylglutamyl-phosphate + ADP in the cytosol. ATP:N-acetyl-L-glutamate 5-phosphotransferase (EC 2.7.2.8), encoded by stroublescreek_2019_sw_WHONDRS-S19S_0089_B_bin.110.RAST.CDS.435.
- NADPH + H+ + n-acetylglutamyl-phosphate => NADP + Phosphate + 2-Acetamido-5-oxopentanoate in the cytosol. N-acetyl-L-glutamate-5-semialdehyde:NADP+ 5-oxidoreductase (phosphrylating) (EC 1.2.1.38), encoded by stroublescreek_2019_sw_WHONDRS-S19S_0089_B_bin.110.RAST.CDS.165.
- L-Glutamate5-semialdehyde => H2O + H+ + 1-Pyrroline-5-carboxylate in the cytosol. L-glutamate 5-semialdehyde dehydratase (spontaneous), no gene assigned.
- 4-Guanidinobutanamide + H2O => 4-Guanidinobutanoate + NH3 in the cytosol. 4-Guanidinobutanamide amidohydrolase (EC 3.5.1.4), encoded by stroublescreek_2019_sw_WHONDRS-S19S_0089_B_bin.110.RAST.CDS.231.
- L-Arginine + H+ => Agmatine + CO2 in the cytosol. L-arginine carboxy-lyase (agmatine-forming) (EC 4.1.1.19), encoded by stroublescreek_2019_sw_WHONDRS-S19S_0089_B_bin.110.RAST.CDS.2382 or stroublescreek_2019_sw_WHONDRS-S19S_0089_B_bin.110.RAST.CDS.524 or stroublescreek_2019_sw_WHONDRS-S19S_0089_B_bin.110.RAST.CDS.2919.
- H2O + Agmatine => NH3 + N-Carbamoylputrescine in the cytosol. Agmatine iminohydrolase (EC 3.5.3.12), encoded by stroublescreek_2019_sw_WHONDRS-S19S_0089_B_bin.110.RAST.CDS.230.
- N-Carbamoylputrescine + H2O + 2 H+ => CO2 + NH3 + Putrescine in the cytosol. N-Carbamoylputrescine amidohydrolase (EC 3.5.1.53), encoded by stroublescreek_2019_sw_WHONDRS-S19S_0089_B_bin.110.RAST.CDS.231.
- 4-Aminobutanal + H2O + NADP => GABA + NADPH + 2 H+ in the cytosol. 4-Aminobutyraldehyde:NAD+ oxidoreductase (EC 1.2.1.3), encoded by stroublescreek_2019_sw_WHONDRS-S19S_0089_B_bin.110.RAST.CDS.2392 or stroublescreek_2019_sw_WHONDRS-S19S_0089_B_bin.110.RAST.CDS.2731 or stroublescreek_2019_sw_WHONDRS-S19S_0089_B_bin.110.RAST.CDS.282 or stroublescreek_2019_sw_WHONDRS-S19S_0089_B_bin.110.RAST.CDS.961.
- H2O + NAD + 4-Aminobutanal => NADH + 2 H+ + GABA in the cytosol. 4-aminobutanal:NAD+ 1-oxidoreductase (EC 1.2.1.-, 1.2.1.19, 1.2.1.3), encoded by stroublescreek_2019_sw_WHONDRS-S19S_0089_B_bin.110.RAST.CDS.2392 or stroublescreek_2019_sw_WHONDRS-S19S_0089_B_bin.110.RAST.CDS.2731 or stroublescreek_2019_sw_WHONDRS-S19S_0089_B_bin.110.RAST.CDS.282 or stroublescreek_2019_sw_WHONDRS-S19S_0089_B_bin.110.RAST.CDS.961.
- Phosphocreatine => Creatinine + Phosphate in the cytosol. rxn05129, no gene assigned.
- trans-4-Hydroxy-L-proline <=> cis-4-Hydroxy-D-proline in the cytosol. trans-4-Hydroxy-L-proline 2-epimerase (EC 5.1.1.8), encoded by umpqua_2019_sw_WHONDRS-S19S_0079_A_bin.105.RAST.CDS.1292.
- NH3 + 2,5-Dioxopentanoate => 1-Pyrroline-4-hydroxy-2-carboxylate + H2O + H+ in the cytosol. 1-Pyrroline-4-hydroxy-2-carboxylate aminohydrolase (decyclizing) (EC 3.5.4.22), encoded by umpqua_2019_sw_WHONDRS-S19S_0079_A_bin.105.RAST.CDS.1925.

Subsystem: Arginine and proline metabolism